Pathway: Metabolic pathways - Syngnathus scovelli (Gulf pipefish) (part 13 of 13)
KEGG pathway sscv01100
Organism: Syngnathus scovelli (Gulf pipefish) (Eukaryotes > Animals > Fishes > other Teleostei)
Derived from the reference map by orthology, which does not show that the pathway is active here.

## Further reactions
  L-Allothreonine <=> Glycine. L-Allothreonine <=> Glycine + Acetaldehyde (R06171, EC 4.1.2.48). Catalysed by threonine aldolase: tha1.
  20-HETE <=> Arachidonate. Arachidonate + [Reduced NADPH---hemoprotein reductase] + Oxygen <=> 20-HETE + [Oxidized NADPH---hemoprotein reductase] + H2O (R07041, EC 1.14.14.80). Catalysed by long-chain fatty acid omega-monooxygenase: cyp2u1 (125968424).
  15(S)-HPETE <=> Arachidonate. Arachidonate + Oxygen <=> 15(S)-HPETE (R01593, EC 1.13.11.33). Catalysed by arachidonate 15-lipoxygenase (second type) / 8-lipoxygenase (S-type): 125969409, 125969411, 125969412, 125969422.
  15(S)-HPETE <=> (15S)-15-Hydroxy-5,8,11-cis-13-trans-eicosatetraenoate. 2 Glutathione + 15(S)-HPETE <=> Glutathione disulfide + (15S)-15-Hydroxy-5,8,11-cis-13-trans-eicosatetraenoate + H2O (R07035, EC 1.11.1.12). Catalysed by phospholipid-hydroperoxide glutathione peroxidase: gpx4a, 125985250.
  19(S)-HETE <=> Arachidonate. Arachidonate + [Reduced NADPH---hemoprotein reductase] + Oxygen <=> 19(S)-HETE + [Oxidized NADPH---hemoprotein reductase] + H2O (R07046, EC 1.14.14.80). Catalysed by long-chain fatty acid omega-monooxygenase: cyp2u1.
  9(10)-EpOME <=> Linoleate. Linoleate + Oxygen + NADPH + H+ <=> 9(10)-EpOME + NADP+ + H2O (R07055, EC 1.14.14.1). Catalysed by cytochrome P450 family 3 subfamily A: 125978516, cyp3a65.
  12(13)-EpOME <=> Linoleate. Linoleate + Oxygen + NADPH + H+ <=> 12(13)-EpOME + NADP+ + H2O (R07056, EC 1.14.14.1). Catalysed by cytochrome P450 family 3 subfamily A: 125978516, cyp3a65.
  1-(1-Alkenyl)-sn-glycero-3-phosphoethanolamine <=> O-1-Alk-1-enyl-2-acyl-sn-glycero-3-phosphoethanolamine. O-1-Alk-1-enyl-2-acyl-sn-glycero-3-phosphoethanolamine + H2O <=> 1-(1-Alkenyl)-sn-glycero-3-phosphoethanolamine + Carboxylate (R07379, EC 3.1.1.4). Catalysed by secretory phospholipase A2: pla2g1b, pla2g12a, 125969511, pla2g12b, 125979655, pla2g10; phospholipase B1, membrane-associated: plb1, si:dkey-177p2.18, 125990671; cytosolic phospholipase A2: pla2g4ab, 125978485; calcium-independent phospholipase A2: pla2g6; HRAS-like suppressor 3: 125984616, plaat1l.
  1-(1-Alkenyl)-sn-glycero-3-phosphoethanolamine <=> 1-(1-Alkenyl)-sn-glycerol. 1-(1-Alkenyl)-sn-glycero-3-phosphoethanolamine + H2O <=> 1-(1-Alkenyl)-sn-glycerol + Ethanolamine phosphate (R07380, EC 3.1.4.-). Catalysed by ectonucleotide pyrophosphatase/phosphodiesterase family member 6: enpp6 (125988851).
  1-(1-Alkenyl)-sn-glycero-3-phosphoethanolamine <=> 1-(1-Alkenyl)-sn-glycero-3-phosphate. 1-(1-Alkenyl)-sn-glycero-3-phosphoethanolamine + H2O <=> 1-(1-Alkenyl)-sn-glycero-3-phosphate + Ethanolamine (R07388, EC 3.1.4.39). Catalysed by ectonucleotide pyrophosphatase/phosphodiesterase family member 2: enpp2 (125975015), 125987396; lysophospholipase D: gdpd1 (125972828), gdpd3a (125983685).
  4-Fluoromuconolactone <=> 2-Maleylacetate. 4-Fluoromuconolactone + H2O <=> 2-Maleylacetate + Hydrofluoric acid (R08121, EC 3.1.1.45). Catalysed by carboxymethylenebutenolidase: cmbl.
  9-cis-Retinol <=> 9-cis-Retinal. 9-cis-Retinol + NAD+ <=> 9-cis-Retinal + NADH + H+ (R08382, EC 1.1.1.315). Catalysed by 11-cis-retinol dehydrogenase / 3alpha-hydroxysteroid dehydrogenase: rdh5.
  9-cis-Retinal <=> 9-cis-Retinoic acid. 9-cis-Retinal + NAD+ + H2O <=> 9-cis-Retinoic acid + NADH + H+ (R08385, EC 1.2.1.36). Catalysed by retinal dehydrogenase: aldh1a2.
  9-cis-Retinol <=> 9-cis-Retinal. 9-cis-Retinol + NADP+ <=> 9-cis-Retinal + NADPH + H+ (R08383, EC 1.1.1.-). Catalysed by dehydrogenase/reductase SDR family member 4: dhrs4; retinol dehydrogenase 12: si:ch211-107o10.3, crdhl, rdh12, 125985874, si:dkey-73n8.3, zgc:112332.
  Allopregnanolone <=> 5alpha-Pregnane-3alpha,17alpha-diol-20-one. Allopregnanolone + [Reduced NADPH---hemoprotein reductase] + Oxygen <=> 5alpha-Pregnane-3alpha,17alpha-diol-20-one + [Oxidized NADPH---hemoprotein reductase] + H2O (R13213, EC 1.14.14.19). Catalysed by steroid 17alpha-monooxygenase / 17alpha-hydroxyprogesterone deacetylase: cyp17a1, cyp17a2.
  N-Acetyl-D-galactosamine <=> N-Acetyl-alpha-D-galactosamine 1-phosphate. N-Acetyl-D-galactosamine + ATP <=> N-Acetyl-alpha-D-galactosamine 1-phosphate + ADP (R08967, EC 2.7.1.157). Catalysed by N-acetylgalactosamine kinase: galk2 (125970797).
  Links Long-chain acyl-CoA and CoA. Long-chain acyl-CoA + H2O <=> Long-chain fatty acid + CoA (R09450, EC 3.1.2.2). Catalysed by acyl-coenzyme A thioesterase 1/2/4: 125970298, 125985193, acot20; acyl-coenzyme A thioesterase THEM4: them4 (125975429); acyl-coenzyme A thioesterase 7: acot7; acyl-coenzyme A thioesterase MBLAC2: mblac2 (125965807).
  Prostaglandin F2alpha <=> Prostaglandin H2. Thioredoxin + Prostaglandin H2 <=> Thioredoxin disulfide + Prostaglandin F2alpha (R09506, EC 1.11.1.20). Catalysed by prostamide/prostaglandin F2alpha synthase: prxl2b (125977705).
  FADH2 <=> FAD. FAD + NADPH + H+ <=> FADH2 + NADP+ (R09520, EC 1.5.1.30). Catalysed by biliverdin reductase / flavin reductase: blvrb.
  Phosphatidylinositol-3,4,5-trisphosphate <=> 1-Phosphatidyl-1D-myo-inositol 3,4-bisphosphate. Phosphatidylinositol-3,4,5-trisphosphate + H2O <=> 1-Phosphatidyl-1D-myo-inositol 3,4-bisphosphate + Orthophosphate (R09827, EC 3.1.3.36, 3.1.3.86). Catalysed by inositol polyphosphate 5-phosphatase INPP5B/F: inpp5b, ocrl; phosphatidylinositol-3,4,5-trisphosphate 5-phosphatase 1: inpp5d (125970493); phosphatidylinositol-3,4,5-trisphosphate 5-phosphatase 2: inppl1a (125972754), inppl1b (125989260); inositol polyphosphate 5-phosphatase INPP5E: inpp5e; synaptojanin: synj1.
  Leukotriene C4 <=> Leukotriene D4. Leukotriene C4 + H2O <=> Leukotriene D4 + L-Glutamate (R09875, EC 3.4.19.14). Catalysed by gamma-glutamyltranspeptidase / glutathione hydrolase / leukotriene-C4 hydrolase: 125980068, 125980069, ggt5a, ggt1a.
  2,3-Epoxymenaquinone <=> Menaquinol. 2,3-Epoxymenaquinone + Gla protein + H2O <=> Menaquinol + Gla protein precursor + CO2 + Oxygen (R09991, EC 4.1.1.90). Catalysed by vitamin K-dependent gamma-carboxylase: ggcx.
  2,3-Epoxymenaquinone <=> Menaquinone. 2,3-Epoxymenaquinone + Dithiothreitol <=> Menaquinone + Oxidized dithiothreitol + H2O (R09992, EC 1.17.4.4). Catalysed by vitamin-K-epoxide reductase (warfarin-sensitive): vkorc1l1, vkorc1.
  Linamarin <=> Acetone cyanohydrin. Linamarin + H2O <=> Acetone cyanohydrin + beta-D-Glucose (R10040, EC 3.2.1.21). Catalysed by beta-glucosidase: gba3.
  N-Acetylaspartylglutamate <=> N-Acetyl-L-aspartate. ATP + N-Acetyl-L-aspartate + L-Glutamate <=> ADP + Orthophosphate + N-Acetylaspartylglutamate (R10678, EC 6.3.2.41). Catalysed by beta-citrylglutamate/N-acetylaspartylglutamate synthase: rimkla.
  Very-long-chain (3R)-3-hydroxyacyl-CoA <=> Very-long-chain 3-oxoacyl-CoA. Very-long-chain (3R)-3-hydroxyacyl-CoA + NADP+ <=> Very-long-chain 3-oxoacyl-CoA + NADPH + H+ (R10826, EC 1.1.1.330). Catalysed by 17beta-estradiol 17-dehydrogenase / very-long-chain 3-oxoacyl-CoA reductase: hsd17b12b, hsd17b12a, hsd20b2.
  Very-long-chain (3R)-3-hydroxyacyl-CoA <=> Very-long-chain trans-2,3-dehydroacyl-CoA. Very-long-chain (3R)-3-hydroxyacyl-CoA <=> Very-long-chain trans-2,3-dehydroacyl-CoA + H2O (R10827, EC 4.2.1.134). Catalysed by very-long-chain (3R)-3-hydroxyacyl-CoA dehydratase: 125967091, hacd3 (125970988), hacd2 (125973925), hacd1 (125986068), hacd4 (125988342).
  1-Phosphatidyl-1D-myo-inositol 3,5-bisphosphate <=> 1-Phosphatidyl-1D-myo-inositol 5-phosphate. 1-Phosphatidyl-1D-myo-inositol 3,5-bisphosphate + H2O <=> 1-Phosphatidyl-1D-myo-inositol 5-phosphate + Orthophosphate (R10928, EC 3.1.3.95). Catalysed by myotubularin: mtm1; myotubularin-related protein 1/2: mtmr2 (125982228), mtmr1a (125992184); myotubularin-related protein 3/4: mtmr4 (125982275), mtmr3 (125993686); myotubularin-related protein 6/7/8: 125969451, mtmr7a (125985638), mtmr6 (125985951).
  1-Phosphatidyl-1D-myo-inositol 5-phosphate <=> 1-Phosphatidyl-D-myo-inositol 4,5-bisphosphate. ATP + 1-Phosphatidyl-1D-myo-inositol 5-phosphate <=> ADP + 1-Phosphatidyl-D-myo-inositol 4,5-bisphosphate (R05803, EC 2.7.1.149). Catalysed by 1-phosphatidylinositol-5-phosphate 4-kinase: 125969562, 125976795, pip4k2aa (125985704), 125988598.
  (S)-2-Aminobutanoate <=> 2-Oxobutanoate. (S)-2-Aminobutanoate + 2-Oxoglutarate <=> 2-Oxobutanoate + L-Glutamate (R10991, EC 2.6.1.42). Catalysed by branched-chain amino acid aminotransferase: bcat2, bcat1.
  (S)-2-Aminobutanoate <=> 2-Oxobutanoate. L-Alanine + 2-Oxobutanoate <=> Pyruvate + (S)-2-Aminobutanoate (R10992, EC 2.6.1.44). Catalysed by alanine-glyoxylate transaminase / (R)-3-amino-2-methylpropionate-pyruvate transaminase: agxt2.
  (S)-2-Aminobutanoate <=> gamma-L-Glutamyl-L-2-aminobutyrate. ATP + L-Glutamate + (S)-2-Aminobutanoate <=> ADP + Orthophosphate + gamma-L-Glutamyl-L-2-aminobutyrate (R10993, EC 6.3.2.2). Catalysed by glutamate---cysteine ligase catalytic subunit: gclc; glutamate---cysteine ligase regulatory subunit: gclm.
  gamma-L-Glutamyl-L-2-aminobutyrate <=> Ophthalmate. ATP + gamma-L-Glutamyl-L-2-aminobutyrate + Glycine <=> ADP + Orthophosphate + Ophthalmate (R10994, EC 6.3.2.3). Catalysed by glutathione synthase: gss, 125988164, 125988165.
  1-Phosphatidyl-1D-myo-inositol 3,5-bisphosphate <=> 1-Phosphatidyl-1D-myo-inositol 3-phosphate. 1-Phosphatidyl-1D-myo-inositol 3,5-bisphosphate + H2O <=> 1-Phosphatidyl-1D-myo-inositol 3-phosphate + Orthophosphate (R12124, EC 3.1.3.-). Catalysed by phosphatidylinositol 3,5-bisphosphate 5-phosphatase: fig4a (125989823).
  Polyprenol <=> Dolichol. Dolichol + NADP+ <=> Polyprenol + NADPH + H+ (R12299, EC 1.3.1.94). Catalysed by 3-oxo-5-alpha-steroid 4-dehydrogenase 3 / polyprenol reductase: srd5a3.
  Dolichol <=> Dolichyl phosphate. CTP + Dolichol <=> CDP + Dolichyl phosphate (R01018, EC 2.7.1.108). Catalysed by dolichol kinase: dolk (125979933).
  Dolichol <=> Dolichal. Dolichol + NADP+ <=> Dolichal + NADPH + H+ (R13403, EC 1.1.1.441). Catalysed by polyprenol dehydrogenase [NAD(P)H]: 125973679, dhrsx (125989385).
  Dolichal <=> ditrans,polycis-Polyprenal. Dolichal + NADP+ <=> ditrans,polycis-Polyprenal + NADPH + H+ (R13444, EC 1.3.1.94). Catalysed by 3-oxo-5-alpha-steroid 4-dehydrogenase 3 / polyprenol reductase: srd5a3.
  C22972 <=> C22966 + Hexadecanoic acid. C22972 + H2O <=> C22966 + Hexadecanoic acid (R12687, EC 3.-.-.-). Catalysed by GPI inositol-deacylase: pgap1.
  C22966 <=> C22967. C22966 + H2O <=> C22967 + Unsaturated fatty acid (R13395, EC 3.1.1.-). Catalysed by post-GPI attachment to proteins factor 3: pgap3.
  Daidzin <=> Daidzein. Daidzin + H2O <=> Daidzein + beta-D-Glucose (R13051, EC 3.2.1.21). Catalysed by beta-glucosidase: gba3.
  5alpha-Pregnane-3,20-dione <=> 5alpha-Pregnan-17alpha-ol-3,20-dione. 5alpha-Pregnane-3,20-dione + [Reduced NADPH---hemoprotein reductase] + Oxygen <=> 5alpha-Pregnan-17alpha-ol-3,20-dione + [Oxidized NADPH---hemoprotein reductase] + H2O (R13212, EC 1.14.14.19). Catalysed by steroid 17alpha-monooxygenase / 17alpha-hydroxyprogesterone deacetylase: cyp17a1, cyp17a2.
  (GlcN)1 (Man)3 (EtN)2 (P)2 (protein)1 (Ino-P)1 <=> (GalNAc)1 (GlcN)1 (Man)3 (EtN)2 (P)2 (protein)1 (Ino-P)1. UDP-N-acetyl-D-galactosamine + G13046 <=> UDP + G13350 (R13390). Catalysed by post-GPI attachment to proteins factor 4: 125966713, pgap4 (125968503).
  (GalNAc)1 (GlcN)1 (Man)3 (EtN)2 (P)2 (protein)1 (Ino-P)1 <=> (Gal)1 (GalNAc)1 (GlcN)1 (Man)3 (EtN)2 (P)2 (protein)1 (Ino-P)1. UDP-D-galactose + G13350 <=> UDP + G13351 (R13391, EC 2.4.1.62). Catalysed by ganglioside galactosyltransferase: b3galt4.
  Polyprenol <=> ditrans,polycis-Polyprenal. Polyprenol + NAD+ <=> ditrans,polycis-Polyprenal + NADH + H+ (R13402, EC 1.1.1.441). Catalysed by polyprenol dehydrogenase [NAD(P)H]: 125973679, dhrsx.
  21-Deoxycortisol <=> 11beta-Hydroxyandrost-4-ene-3,17-dione. 21-Deoxycortisol + [Reduced NADPH---hemoprotein reductase] + Oxygen <=> 11beta-Hydroxyandrost-4-ene-3,17-dione + Acetate + [Oxidized NADPH---hemoprotein reductase] + H2O (R13460, EC 1.14.14.32). Catalysed by steroid 17alpha-monooxygenase / 17alpha-hydroxyprogesterone deacetylase: cyp17a1, cyp17a2.
  Acyl-[acyl-carrier protein] + Malonyl-[acyl-carrier protein] <=> 3-Oxoacyl-[acyl-carrier protein] + CO2 + Acyl-carrier protein (R02768, EC 2.3.1.179). Catalysed by 3-oxoacyl-[acyl-carrier-protein] synthase II: oxsm.

## Other genes on the map
  uqcrfs1 (125971180): cytochrome b-c1 complex subunit Rieske, mitochondrial [K00411; EC 7.1.1.8]
  125966262: LOW QUALITY PROTEIN: cytochrome b-like [K00412]
  125966263: LOW QUALITY PROTEIN: cytochrome b-like [K00412]
  cyc1 (125977555): cytochrome c1, heme protein, mitochondrial [K00413]
  uqcrc1 (125976786): cytochrome b-c1 complex subunit 1, mitochondrial [K00414]
  uqcrc2a (125983217): cytochrome b-c1 complex subunit 2, mitochondrial isoform X1 [K00415]
  uqcrc2b (125991562): cytochrome b-c1 complex subunit 2, mitochondrial isoform X1 [K00415]
  uqcrh (125971592): cytochrome b-c1 complex subunit 6, mitochondrial [K00416]
  125984467: cytochrome b-c1 complex subunit 6, mitochondrial-like [K00416]
  uqcrb (125987069): cytochrome b-c1 complex subunit 7 isoform X1 [K00417]
  uqcrq (125984968): cytochrome b-c1 complex subunit 8 [K00418]
  uqcr10 (125979425): cytochrome b-c1 complex subunit 9 [K00419]
  125967315: cytochrome b-c1 complex subunit 10-like [K00420]
  uqcr11 (125984445): cytochrome b-c1 complex subunit 10 [K00420]
  scdb (125978792): stearoyl-CoA desaturase b isoform X1 [K00507; EC 1.14.19.1]
  scd (125991174): acyl-CoA desaturase [K00507; EC 1.14.19.1]
  125971847: galactosylgalactosylxylosylprotein 3-beta-glucuronosyltransferase 1 isoform X1 [K00735; EC 2.4.1.135]
  st6gal2a (125973906): beta-galactoside alpha-2,6-sialyltransferase 2 [K00779; EC 2.4.3.1]
  glceb (125967138): D-glucuronyl C5-epimerase B [K01793; EC 5.1.3.17]
  125966264: LOW QUALITY PROTEIN: ATP synthase subunit a-like [K02126]
  125966265: LOW QUALITY PROTEIN: ATP synthase subunit a-like [K02126]
  atp5pb (125988331): ATP synthase F(0) complex subunit B1, mitochondrial [K02127]
  125967334: ATP synthase F(0) complex subunit C3, mitochondrial-like [K02128]
  atp5mc3a (125973421): ATP synthase membrane subunit c locus 3a [K02128]
  atp5mc1 (125983601): ATP synthase F(0) complex subunit C1, mitochondrial [K02128]
  atp5mea (125980155): ATP synthase subunit e, mitochondrial-like [K02129]
  atp5mf (125983176): ATP synthase subunit f, mitochondrial [K02130]
  atp5pf (125988549): ATP synthase-coupling factor 6, mitochondrial [K02131]
  atp5f1a (125979557): ATP synthase subunit alpha, mitochondrial [K02132]
  125993728: ATP synthase subunit alpha, mitochondrial-like [K02132]
  125973562: ATP synthase subunit beta, mitochondrial-like [K02133; EC 7.1.2.2]
  atp5f1b (125987846): ATP synthase subunit beta, mitochondrial [K02133; EC 7.1.2.2]
  atp5f1d (125966965): ATP synthase subunit delta, mitochondrial [K02134]
  atp5f1e (125988128): ATP synthase subunit epsilon, mitochondrial [K02135]
  atp5f1c (125991983): ATP synthase subunit gamma, mitochondrial isoform X1 [K02136]
  atp5po (125982267): ATP synthase subunit O, mitochondrial [K02137]
  atp5pd (125969123): ATP synthase subunit d, mitochondrial [K02138]
  atp5mg (125982727): ATP synthase subunit g, mitochondrial [K02140]
  atp6v1h (125985540): V-type proton ATPase subunit H isoform X1 [K02144]
  125981818: V-type proton ATPase catalytic subunit A-like [K02145; EC 7.1.2.2]
  atp6v1ab (125985738): V-type proton ATPase catalytic subunit A isoform X1 [K02145; EC 7.1.2.2]
  125967482: V-type proton ATPase subunit d 1 [K02146]
  125985220: V-type proton ATPase subunit d 1-like isoform X1 [K02146]
  atp6v1b2a (125978491): V-type proton ATPase subunit B, kidney isoform [K02147]
  125974924: V-type proton ATPase subunit C 1-A-like [K02148]
  atp6v1c2 (125980715): V-type proton ATPase subunit C 1-B isoform X1 [K02148]
  125986912: V-type proton ATPase subunit C 1-A isoform X1 [K02148]
  atp6v1d (125990231): V-type proton ATPase subunit D [K02149]
  atp6v1e1a (125971204): V-type proton ATPase subunit E 1a isoform X1 [K02150]
  atp6v1e1b (125992507): V-type proton ATPase subunit E 1 [K02150]
  atp6v1f (125992464): V-type proton ATPase subunit F [K02151]
  atp6v1g1 (125979509): V-type proton ATPase subunit G 1 [K02152]
  atp6v0e2 (125969024): ATPase H+ transporting V0 subunit e2 [K02153]
  atp6v0e1 (125989748): V-type proton ATPase subunit e 1 [K02153]
  atp6v0a2a (125980045): V-type proton ATPase 116 kDa subunit a 2 isoform X1 [K02154]
  atp6v0a1a (125983816): V-type proton ATPase 116 kDa subunit a isoform X1 [K02154]
  tcirg1b (125985397): V-type proton ATPase 116 kDa subunit a 3-like [K02154]
  atp6v0a1b (125991071): V-type proton ATPase 116 kDa subunit a isoform X1 [K02154]
  atp6v0a2b (125994443): V-type proton ATPase 116 kDa subunit a [K02154]
  atp6v0ca (125983688): ATPase H+ transporting V0 subunit ca [K02155]
  atp6v0cb (125991327): ATPase H+ transporting V0 subunit cb [K02155]
  cox11 (125991687): cytochrome c oxidase assembly protein COX11, mitochondrial [K02258]
  cox17 (125973878): cytochrome c oxidase copper chaperone [K02260]
  125966266: LOW QUALITY PROTEIN: cytochrome c oxidase subunit 2-like [K02261]
  125966267: LOW QUALITY PROTEIN: cytochrome c oxidase subunit 2-like [K02261]
  cox4i1 (125967514): cytochrome c oxidase subunit 4 isoform 1, mitochondrial isoform X1 [K02263]
  cox4i2 (125989373): cytochrome c oxidase subunit 4 isoform 2, mitochondrial [K02263]
  125966744: cytochrome c oxidase subunit 5A, mitochondrial-like [K02264]
  cox5aa (125970808): cytochrome c oxidase subunit 5A, mitochondrial [K02264]
  cox5ba (125979424): cytochrome c oxidase subunit 5B, mitochondrial [K02265]
  cox6a2 (125984050): cytochrome c oxidase subunit 6A, mitochondrial [K02266]
  cox6a1 (125994521): cytochrome c oxidase subunit 6A, mitochondrial [K02266]
  cox6b2 (125975831): cytochrome c oxidase subunit 6B1 [K02267]
  cox6b1 (125991329): cytochrome c oxidase subunit 6B1 [K02267]
  cox6c (125977580): cytochrome c oxidase subunit 6C-1 [K02268]
  125986106: cytochrome c oxidase subunit 7A-related protein, mitochondrial-like isoform X1 [K02270]
  cox7a2b (125990520): cytochrome c oxidase subunit 7A2, mitochondrial [K02270]
  cox7a2l (125991225): cytochrome c oxidase subunit 7A-related protein, mitochondrial [K02270]
  cox7b (125982210): cytochrome c oxidase subunit 7B, mitochondrial [K02271]
  cox7c (125994423): cytochrome c oxidase subunit 7C, mitochondrial [K02272]
  125981205: cytochrome c oxidase subunit 8A, mitochondrial-like [K02273]
  si:dkey-85n7.8 (125990521): COX8 domain-containing protein [K02273]
  gnpda1 (125984914): glucosamine-6-phosphate isomerase 1 [K02564; EC 3.5.99.6]
  125983099: bifunctional heparan sulfate N-deacetylase/N-sulfotransferase 1-like [K02576; EC 3.5.1.-, 2.8.2.8]
  ndst3 (125968722): bifunctional heparan sulfate N-deacetylase/N-sulfotransferase 4 isoform X1 [K02579; EC 3.5.1.-, 2.8.2.8]
  slc33a1 (125972102): acetyl-coenzyme A transporter 1 [K03372; EC 2.3.1.-]
  atp6v0b (125985031): V-type proton ATPase 21 kDa proteolipid subunit [K03661]
  atp6ap1a (125987936): ATPase H+ transporting accessory protein 1a [K03662]
  125989201: V-type proton ATPase subunit S1b isoform X1 [K03662]
  ndufs4 (125994208): NADH dehydrogenase [ubiquinone] iron-sulfur protein 4, mitochondrial [K03937]
  ndufs5 (125986581): NADH dehydrogenase [ubiquinone] iron-sulfur protein 5 [K03938]
  ndufs6 (125986770): NADH dehydrogenase [ubiquinone] iron-sulfur protein 6, mitochondrial [K03939]
  ndufa1 (125989887): NADH dehydrogenase [ubiquinone] 1 alpha subcomplex subunit 1 [K03945]
  ndufa2 (125981983): NADH dehydrogenase [ubiquinone] 1 alpha subcomplex subunit 2 [K03946]
  ndufa3 (125975496): NADH dehydrogenase [ubiquinone] 1 alpha subcomplex subunit 3 [K03947]
  coxfa4a (125983508): cytochrome c oxidase subunit NDUFA4L [K03948]
  ndufa4l2a (125988743): NADH dehydrogenase [ubiquinone] 1 alpha subcomplex subunit 4-like 2 [K03948]
  coxfa4b (125991731): cytochrome c oxidase subunit NDUFA4 [K03948]
  ndufa6 (125984191): NADH dehydrogenase [ubiquinone] 1 alpha subcomplex subunit 6 [K03950]
  ndufa7 (125976288): NADH dehydrogenase [ubiquinone] 1 alpha subcomplex subunit 7 [K03951]
  ndufa8 (125980138): NADH dehydrogenase [ubiquinone] 1 alpha subcomplex subunit 8 [K03952]
  ndufa9a (125970818): NADH dehydrogenase [ubiquinone] 1 alpha subcomplex subunit 9, mitochondrial [K03953]
  ndufa10 (125973304): NADH dehydrogenase [ubiquinone] 1 alpha subcomplex subunit 10, mitochondrial [K03954]
  ndufab1b (125983551): NADH:ubiquinone oxidoreductase subunit AB1b [K03955]
  ndufa11 (125975764): NADH dehydrogenase [ubiquinone] 1 alpha subcomplex subunit 11 [K03956]
  125990075: NADH dehydrogenase [ubiquinone] 1 beta subcomplex subunit 1-like [K03957]
  ndufb2 (125992163): NADH dehydrogenase [ubiquinone] 1 beta subcomplex subunit 2, mitochondrial [K03958]
  ndufb3 (125984853): NADH dehydrogenase [ubiquinone] 1 beta subcomplex subunit 3 [K03959]
  ndufb4 (125985950): NADH dehydrogenase [ubiquinone] 1 beta subcomplex subunit 4 [K03960]
  ndufb5 (125969745): NADH dehydrogenase [ubiquinone] 1 beta subcomplex subunit 5, mitochondrial [K03961]
  ndufb6 (125969049): NADH dehydrogenase [ubiquinone] 1 beta subcomplex subunit 6 [K03962]
  ndufb7 (125968356): NADH dehydrogenase [ubiquinone] 1 beta subcomplex subunit 7 [K03963]
  ndufb8 (125991178): NADH dehydrogenase [ubiquinone] 1 beta subcomplex subunit 8, mitochondrial [K03964]
  ndufb9 (125986873): NADH dehydrogenase [ubiquinone] 1 beta subcomplex subunit 9 [K03965]
  ndufb10 (125983743): NADH dehydrogenase [ubiquinone] 1 beta subcomplex subunit 10 [K03966]
  ndufc1 (125981241): NADH dehydrogenase [ubiquinone] 1 subunit C1, mitochondrial [K03967]
  ndufc2 (125972849): NADH dehydrogenase [ubiquinone] 1 subunit C2 [K03968]
  gpaa1 (125985296): glycosylphosphatidylinositol anchor attachment 1 protein isoform X1 [K05289]
  pigk (125984700): GPI-anchor transamidase [K05290]
  pigs (125982319): GPI transamidase component PIG-S [K05291]
  pigt (125987720): GPI transamidase component PIG-T [K05292]
  pigu (125977554): phosphatidylinositol glycan anchor biosynthesis class U protein [K05293]
  125973423: cytochrome c-like [K08738]
  125978141: cytochrome c [K08738]
  cycsa (125987116): cytochrome c iso-1/iso-2-like [K08738]
  125970638: N-acetyl-beta-glucosaminyl-glycoprotein 4-beta-N-acetylgalactosaminyltransferase 1 [K09657; EC 2.4.1.244]
  125967583: carbohydrate sulfotransferase 8 isoform X1 [K09672; EC 2.8.2.-]
  chst10 (125988586): carbohydrate sulfotransferase 10 [K09674; EC 2.8.2.-]
  125988587: carbohydrate 3-sulfotransferase 10 [K09674; EC 2.8.2.-]
  b3gat2 (125978470): galactosylgalactosylxylosylprotein 3-beta-glucuronosyltransferase 2 [K10157; EC 2.4.1.135]
  ndufb11 (125987780): NADH dehydrogenase [ubiquinone] 1 beta subcomplex subunit 11, mitochondrial [K11351]
  ndufa12 (125992002): NADH dehydrogenase [ubiquinone] 1 alpha subcomplex subunit 12 [K11352]
  ndufa13 (125984972): NADH dehydrogenase [ubiquinone] 1 alpha subcomplex subunit 13 [K11353]
  125993662: LOW QUALITY PROTEIN: NADH dehydrogenase [ubiquinone] 1 alpha subcomplex subunit 13-like [K11353]
  pdhx (125970206): dihydrolipoamide dehydrogenase-binding protein of pyruvate dehydrogenase complex [K13997]
  125987937: 6-phosphofructo-2-kinase/fructose-2, 6-bisphosphatase-like isoform X1 [K19028; EC 2.7.1.105, 3.1.3.46]
  125989200: 6-phosphofructo-2-kinase/fructose-2, 6-bisphosphatase-like [K19028; EC 2.7.1.105, 3.1.3.46]
  125977540: 6-phosphofructo-2-kinase/fructose-2, 6-bisphosphatase 2 isoform X1 [K19029; EC 2.7.1.105, 3.1.3.46]
  125987709: 6-phosphofructo-2-kinase/fructose-2, 6-bisphosphatase 2-like isoform X1 [K19029; EC 2.7.1.105, 3.1.3.46]
  pfkfb4b (125977067): 6-phosphofructo-2-kinase/fructose-2, 6-bisphosphatase 4b isoform X1 [K19030; EC 2.7.1.105, 3.1.3.46]
  pfkfb4a (125977740): 6-phosphofructo-2-kinase/fructose-2, 6-bisphosphatase 4a isoform X2 [K19030; EC 2.7.1.105, 3.1.3.46]

## Modules complete in this genome
  Steroid hormone biosynthesis, cholesterol => pregnenolone => progesterone (M00107)
  C21-Steroid hormone biosynthesis, progesterone => cortisol/cortisone (M00109)
  C19/C18-Steroid hormone biosynthesis, pregnenolone => androstenedione => estrone (M00110)
  Serine biosynthesis, glycerate-3P => serine (M00020)
  GABA (gamma-Aminobutyrate) shunt (M00027)
  Thyroid hormone biosynthesis, tyrosine => triiodothyronine/thyroxine (M00043)
  C10-C20 isoprenoid biosynthesis, non-plant eukaryotes (M00367)
  Methionine degradation (M00035)
  Pyrimidine degradation, uracil => beta-alanine, thymine => 3-aminoisobutanoate (M00046)
  De novo purine biosynthesis, PRPP + glutamine => IMP (M00048)
  Adenine ribonucleotide biosynthesis, IMP => ADP,ATP (M00049)
  Guanine ribonucleotide biosynthesis, IMP => GDP,GTP (M00050)
  Pyrimidine ribonucleotide biosynthesis, UMP => UDP/UTP,CDP/CTP (M00052)
  Inositol phosphate metabolism, PI=> PIP2 => Ins(1,4,5)P3 => Ins(1,3,4,5)P4 (M00130)
  Inositol phosphate metabolism, Ins(1,3,4,5)P4 => Ins(1,3,4)P3 => myo-inositol (M00131)
  Inositol phosphate metabolism, Ins(1,3,4)P3 => phytate (M00132)
  Polyamine biosynthesis, arginine => ornithine => putrescine (M00134)
  Lysine degradation, lysine => saccharopine => acetoacetyl-CoA (M00032)
  Deoxyribonucleotide biosynthesis, ADP/GDP/CDP/UDP => dATP/dGTP/dCTP/dUTP (M00053)
  Methionine salvage pathway (M00034)
  Leucine degradation, leucine => acetoacetate + acetyl-CoA (M00036)
  beta-Oxidation, acyl-CoA synthesis (M00086)
  GABA biosynthesis, eukaryotes, putrescine => GABA (M00135)
  GPI-anchor biosynthesis, core oligosaccharide (M00065)
  Lactosylceramide biosynthesis (M00066)
  C1-unit interconversion, eukaryotes (M00141)
  N-glycan precursor biosynthesis (M00055)
  Glycosaminoglycan biosynthesis, linkage tetrasaccharide (M00057)
  Glycosaminoglycan biosynthesis, chondroitin sulfate backbone (M00058)
  Glycosaminoglycan biosynthesis, heparan sulfate backbone (M00059)
  Cysteine biosynthesis, homocysteine + serine => cysteine (M00338)
  Melatonin biosynthesis, animals, tryptophan => serotonin => melatonin (M00037)
  Tryptophan metabolism, tryptophan => kynurenine => 2-aminomuconate (M00038)
  Catecholamine biosynthesis, tyrosine => dopamine => noradrenaline => adrenaline (M00042)
  Tyrosine degradation, tyrosine => homogentisate (M00044)
  Histidine degradation, histidine => N-formiminoglutamate => glutamate (M00045)
  Creatine pathway (M00047)
  NADH dehydrogenase (ubiquinone) Fe-S protein/flavoprotein complex, mitochondria (M00143)
  NADH dehydrogenase (ubiquinone) 1 beta subcomplex (M00147)
  Succinate dehydrogenase (ubiquinone) (M00148)
  Citrate cycle, first carbon oxidation, oxaloacetate => 2-oxoglutarate (M00010)
  Citrate cycle, second carbon oxidation, 2-oxoglutarate => oxaloacetate (M00011)
  Glycolysis, core module involving three-carbon compounds (M00002)
  Gluconeogenesis, oxaloacetate => fructose-6P (M00003)
  PRPP biosynthesis, ribose-5P => PRPP (M00005)
  Pentose phosphate pathway, oxidative phase, glucose-6P => ribulose-5P (M00006)
  Glycolysis (Embden-Meyerhof pathway), glucose => pyruvate (M00001)
  Glutathione biosynthesis, glutamate => glutathione (M00118)
  Fatty acid elongation in endoplasmic reticulum (M00415)
  Citrate cycle (TCA cycle, Krebs cycle) (M00009)
  Cholecalciferol biosynthesis (M00103)
  Glucuronate pathway (uronate pathway) (M00014)
  Proline biosynthesis, glutamate => proline (M00015)
  Coenzyme A biosynthesis, pantothenate => CoA (M00120)
  Acylglycerol degradation (M00098)
  Sphingosine biosynthesis (M00099)
  Sphingosine degradation (M00100)
  Cholesterol biosynthesis, FPP => cholesterol (M00101)
  Propanoyl-CoA metabolism, propanoyl-CoA => succinyl-CoA (M00741)
  Cytochrome bc1 complex respiratory unit (M00151)
  Cytochrome bc1 complex (M00152)
  UDP-Glc biosynthesis, Glc => UDP-Glc (M00549)
  Betaine biosynthesis, choline => betaine (M00555)
  Glycine cleavage system (M00621)
  Sulfoglycolipids biosynthesis, ceramide/1-alkyl-2-acylglycerol => sulfatide/seminolipid (M00067)
  Glycosphingolipid biosynthesis, ganglio series, LacCer => GT3 (M00069)
  Glycosphingolipid biosynthesis, lacto-series, LacCer => Lc4Cer (M00070)
  Glycosphingolipid biosynthesis, neolacto-series, LacCer => nLc4Cer (M00071)
  N-glycosylation by oligosaccharyltransferase (M00072)
  N-glycan precursor trimming (M00073)
  N-glycan biosynthesis, complex type (M00075)
  Dermatan sulfate degradation (M00076)
  Chondroitin sulfate degradation (M00077)
  V-type ATPase, eukaryotes (M00160)
  Heparan sulfate degradation (M00078)
  Keratan sulfate degradation (M00079)
  Fatty acid biosynthesis, initiation (M00082)
  Fatty acid biosynthesis, elongation (M00083)
  Pyruvate oxidation, pyruvate => acetyl-CoA (M00307)
  Fatty acid elongation in mitochondria (M00085)
  beta-Oxidation (M00087)
  Triacylglycerol biosynthesis (M00089)
  Phosphatidylcholine (PC) biosynthesis, choline => PC (M00090)
  Phosphatidylcholine (PC) biosynthesis, PE => PC (M00091)
  Phosphatidylethanolamine (PE) biosynthesis, ethanolamine => PE (M00092)
  Ceramide biosynthesis (M00094)
  beta-Oxidation, peroxisome, VLCFA (M00861)
  Heme biosynthesis, animals and fungi, glycine => heme (M00868)
  Tetrahydrobiopterin biosynthesis, GTP => BH4 (M00842)
  Glycogen degradation, glycogen => glucose-6P (M00855)
  Glycogen biosynthesis, glucose-1P => glycogen/starch (M00854)
  Lipoic acid biosynthesis, eukaryotes, octanoyl-ACP => dihydrolipoyl-H (M00882)
  Lipoic acid biosynthesis, animals and bacteria, octanoyl-ACP => dihydrolipoyl-H => dihydrolipoyl-E2 (M00883)
  Molybdenum cofactor biosynthesis, GTP => molybdenum cofactor (M00880)
  UDP-GlcNAc biosynthesis, eukaryotes, Fru-6P => UDP-GlcNAc (M00892)
  O-glycan biosynthesis, mannose type (core M3) (M00872)
  Pyrimidine deoxyribonucleotide biosynthesis, UDP => dTTP (M00938)
  Proline degradation, proline => glutamate (M00970)
  Proline metabolism (M00972)
  Guanine ribonucleotide degradation, GMP => Urate (M00959)
  CMP-Neu5Ac/Neu5Gc biosynthesis, animals, UDP-GlcNAc => CMP-Neu5Ac => CMP-Neu5Gc (M00955)
  Betaine metabolism, animals, betaine => glycine (M00974)
  Adenine ribonucleotide degradation, AMP => Urate (M00958)
  NAD biosynthesis, tryptophan => quinolinate => NAD (M00912)
  GDP-L-Fuc biosynthesis, GDP-Man => GDP-L-Fuc (M01016)
  GPI-anchor remodeling (M00983)
  UDP-GlcNAc biosynthesis, GlcNAc => UDP-GlcNAc (M01003)
  GDP-Man biosynthesis, Man => GDP-Man (M01015)
  GDP-L-Fuc biosynthesis, L-Fuc => GDP-L-Fuc (M01001)
  GDP-Man biosynthesis, Fru-6P => GDP-Man (M01000)
  C19-Steroid hormone biosynthesis, pregnenolone => testosterone => dihydrotestosterone (M00976)

## Related pathways
  Glycolysis / Gluconeogenesis; Citrate cycle (TCA cycle); Pentose phosphate pathway; Pentose and glucuronate interconversions; Fructose and mannose metabolism; Galactose metabolism; Ascorbate and aldarate metabolism; Fatty acid biosynthesis; Fatty acid elongation; Fatty acid degradation; Steroid biosynthesis; Primary bile acid biosynthesis; Ubiquinone and other terpenoid-quinone biosynthesis; Steroid hormone biosynthesis; Oxidative phosphorylation; Arginine biosynthesis; Purine metabolism; Caffeine metabolism; Pyrimidine metabolism; Alanine, aspartate and glutamate metabolism; Glycine, serine and threonine metabolism; Cysteine and methionine metabolism; Valine, leucine and isoleucine degradation; Valine, leucine and isoleucine biosynthesis; Lysine degradation; Arginine and proline metabolism; Histidine metabolism; Tyrosine metabolism; Phenylalanine metabolism; Tryptophan metabolism; Phenylalanine, tyrosine and tryptophan biosynthesis; beta-Alanine metabolism; Taurine and hypotaurine metabolism; Phosphonate and phosphinate metabolism; Selenocompound metabolism; D-Amino acid metabolism; Glutathione metabolism; Starch and sucrose metabolism; N-Glycan biosynthesis; Other glycan degradation; Mucin type O-glycan biosynthesis; Various types of N-glycan biosynthesis; Other types of O-glycan biosynthesis; Mannose type O-glycan biosynthesis; Amino sugar and nucleotide sugar metabolism; Neomycin, kanamycin and gentamicin biosynthesis; Glycosaminoglycan degradation; Glycosaminoglycan biosynthesis - chondroitin sulfate / dermatan sulfate; Glycosaminoglycan biosynthesis - keratan sulfate; Glycosaminoglycan biosynthesis - heparan sulfate / heparin; Glycerolipid metabolism; Inositol phosphate metabolism; Glycosylphosphatidylinositol (GPI)-anchor biosynthesis; Glycerophospholipid metabolism; Ether lipid metabolism; Arachidonic acid metabolism; Linoleic acid metabolism; alpha-Linolenic acid metabolism; Sphingolipid metabolism; Glycosphingolipid biosynthesis - lacto and neolacto series; Glycosphingolipid biosynthesis - globo and isoglobo series; Glycosphingolipid biosynthesis - ganglio series; Pyruvate metabolism; Glyoxylate and dicarboxylate metabolism; Propanoate metabolism; Butanoate metabolism; One carbon pool by folate; Thiamine metabolism; Riboflavin metabolism; Vitamin B6 metabolism; Nicotinate and nicotinamide metabolism; Pantothenate and CoA biosynthesis; Biotin metabolism; Lipoic acid metabolism; Folate biosynthesis; Retinol metabolism; Porphyrin metabolism; Terpenoid backbone biosynthesis; Nitrogen metabolism; Sulfur metabolism; Metabolism of xenobiotics by cytochrome P450; Drug metabolism - cytochrome P450; Drug metabolism - other enzymes; Biosynthesis of unsaturated fatty acids
